One subsystem of Model Exported from COBRA Toolbox (emilpaulitz/PCM), a genome-scale metabolic model of an organism or community that the file does not name: 3 reactions and 4 genes.

reaction | equation | compartment | EC | gene rule | PMID
ATP:D-glucose 6-phosphotransferase | Adenosine 5-triphosphate + Glucose + H+, proton -> Adenosine 5-diphosphate + D-Glucose 6-phosphate | chloroplast | 2.7.1.1, 2.7.1.2 | LOC104448837 | -
ATP:D-fructose 6-phosphotransferase | Adenosine 5-triphosphate + H+, proton + beta-D-Fructose <-> Adenosine 5-diphosphate + D-Fructose 6-phosphate | chloroplast | 2.7.1.1, 2.7.1.4 | LOC104448837 or LOC104449704 | -
alpha-D-Glucose 6-phosphate ketol-isomerase | alpha-D-Glucose 6-phosphate <-> D-Fructose 6-phosphate | chloroplast | 5.3.1.9 | LOC104449168 or lcl_NC_052622.1_prot_XP_010061514.2_3053 | -

Genes: LOC104448837, LOC104449168, lcl_NC_052622.1_prot_XP_010061514.2_3053, LOC104449704

Subsystem: MetaCyc:sucrose degradation III (sucrose invertase)